Pathway: Valine, leucine and isoleucine biosynthesis - Mesorhizobium sp. Pch-S
KEGG pathway mesp00290
Organism: Mesorhizobium sp. Pch-S (Prokaryotes > Bacteria > Alphaproteobacteria > Mesorhizobium)
Derived from the reference map by orthology, which does not show that the pathway is active here.
Class: Metabolism > Amino acid metabolism

[Valine/isoleucine biosynthesis, pyruvate => valine / 2-oxobutanoate => isoleucine (module M00019, complete in this genome)]
(1) Pyruvate => (S)-2-Acetolactate. (S)-2-Acetolactate + CO2 <=> 2 Pyruvate (R00226, EC 2.2.1.6). Catalysed by acetolactate synthase I/II/III large subunit: C1M53_10405, C1M53_22095, C1M53_22995; acetolactate synthase I/III small subunit: C1M53_23000.
(2) (S)-2-Acetolactate <=> 3-Hydroxy-3-methyl-2-oxobutanoic acid (R05071, EC 1.1.1.86). Catalysed by ketol-acid reductoisomerase: C1M53_23735.
(3) 3-Hydroxy-3-methyl-2-oxobutanoic acid <=> (R)-2,3-Dihydroxy-3-methylbutanoate. (R)-2,3-Dihydroxy-3-methylbutanoate + NADP+ <=> 3-Hydroxy-3-methyl-2-oxobutanoic acid + NADPH + H+ (R04440, EC 1.1.1.86). Catalysed by ketol-acid reductoisomerase: C1M53_23735.
* Alternative to steps 2-3: (S)-2-Acetolactate => (R)-2,3-Dihydroxy-3-methylbutanoate. (R)-2,3-Dihydroxy-3-methylbutanoate + NADP+ <=> (S)-2-Acetolactate + NADPH + H+ (R04439, EC 1.1.1.86). Catalysed by ketol-acid reductoisomerase: C1M53_23735.
(4) (R)-2,3-Dihydroxy-3-methylbutanoate => 3-Methyl-2-oxobutanoic acid. (R)-2,3-Dihydroxy-3-methylbutanoate <=> 3-Methyl-2-oxobutanoic acid + H2O (R04441, EC 4.2.1.9). Catalysed by dihydroxy-acid dehydratase: C1M53_09490.
(5) 3-Methyl-2-oxobutanoic acid => L-Valine. L-Valine + 2-Oxoglutarate <=> 3-Methyl-2-oxobutanoic acid + L-Glutamate (R01214, EC 2.6.1.42). Catalysed by branched-chain amino acid aminotransferase: C1M53_00915, C1M53_20185, C1M53_23590.
(6) New starting compound: 2-Oxobutanoate => (S)-2-Aceto-2-hydroxybutanoate. Pyruvate + 2-Oxobutanoate <=> (S)-2-Aceto-2-hydroxybutanoate + CO2 (R08648, EC 2.2.1.6). Catalysed by acetolactate synthase I/II/III large subunit: C1M53_10405, C1M53_22095, C1M53_22995; acetolactate synthase I/III small subunit: C1M53_23000.
(7) (S)-2-Aceto-2-hydroxybutanoate <=> (R)-3-Hydroxy-3-methyl-2-oxopentanoate (R05069, EC 1.1.1.86). Catalysed by ketol-acid reductoisomerase: C1M53_23735.
(8) (R)-3-Hydroxy-3-methyl-2-oxopentanoate <=> (R)-2,3-Dihydroxy-3-methylpentanoate. (R)-2,3-Dihydroxy-3-methylpentanoate + NADP+ <=> (R)-3-Hydroxy-3-methyl-2-oxopentanoate + NADPH + H+ (R05068, EC 1.1.1.86). Catalysed by ketol-acid reductoisomerase: C1M53_23735.
(9) (R)-2,3-Dihydroxy-3-methylpentanoate => (S)-3-Methyl-2-oxopentanoic acid. (R)-2,3-Dihydroxy-3-methylpentanoate <=> (S)-3-Methyl-2-oxopentanoic acid + H2O (R05070, EC 4.2.1.9). Catalysed by dihydroxy-acid dehydratase: C1M53_09490.
(10) (S)-3-Methyl-2-oxopentanoic acid => L-Isoleucine. L-Isoleucine + 2-Oxoglutarate <=> (S)-3-Methyl-2-oxopentanoic acid + L-Glutamate (R02199, EC 2.6.1.42). Catalysed by branched-chain amino acid aminotransferase: C1M53_00915, C1M53_20185, C1M53_23590.

[Leucine biosynthesis, 2-oxoisovalerate => 2-oxoisocaproate (module M00432, complete in this genome)]
(1) 3-Methyl-2-oxobutanoic acid + Acetyl-CoA => alpha-Isopropylmalate. alpha-Isopropylmalate + CoA <=> Acetyl-CoA + 3-Methyl-2-oxobutanoic acid + H2O (R01213, EC 2.3.3.13). Catalysed by 2-isopropylmalate synthase: C1M53_00360, leuA (C1M53_19625).
(2) alpha-Isopropylmalate <=> (2R,3S)-3-Isopropylmalate. alpha-Isopropylmalate <=> 2-Isopropylmaleate + H2O (R03968, EC 4.2.1.33). Catalysed by 3-isopropylmalate/(R)-2-methylmalate dehydratase large subunit: leuC (C1M53_11855), leuC (C1M53_29210); 3-isopropylmalate/(R)-2-methylmalate dehydratase small subunit: leuD (C1M53_18635), leuD (C1M53_29205). Then: (2R,3S)-3-Isopropylmalate <=> 2-Isopropylmaleate + H2O (R04001, EC 4.2.1.33). Catalysed by 3-isopropylmalate/(R)-2-methylmalate dehydratase large subunit: leuC; 3-isopropylmalate/(R)-2-methylmalate dehydratase small subunit: leuD.
(3) (2R,3S)-3-Isopropylmalate => 4-Methyl-2-oxopentanoate. (2R,3S)-3-Isopropylmalate + NAD+ <=> (2S)-2-Isopropyl-3-oxosuccinate + NADH + H+ (R04426, EC 1.1.1.85). Catalysed by 3-isopropylmalate dehydrogenase: leuB (C1M53_18590). Then: 4-Methyl-2-oxopentanoate + CO2 <=> (2S)-2-Isopropyl-3-oxosuccinate (R01652). Non-enzymatic.

[Isoleucine biosynthesis, pyruvate => 2-oxobutanoate (module M00535, partly present)]
(1) Pyruvate => (R)-2-Methylmalate. Reaction R07399. No gene is listed for this step.
(2) (R)-2-Methylmalate => 2-Methylmaleate. (R)-2-Methylmalate <=> 2-Methylmaleate + H2O (R03896, EC 4.2.1.35). Catalysed by 3-isopropylmalate/(R)-2-methylmalate dehydratase large subunit: leuC; 3-isopropylmalate/(R)-2-methylmalate dehydratase small subunit: leuD.
(3) 2-Methylmaleate => D-erythro-3-Methylmalate. 2-Methylmaleate + H2O <=> D-erythro-3-Methylmalate (R03898, EC 4.2.1.35). Catalysed by 3-isopropylmalate/(R)-2-methylmalate dehydratase large subunit: leuC; 3-isopropylmalate/(R)-2-methylmalate dehydratase small subunit: leuD.
(4) D-erythro-3-Methylmalate => 2-Oxobutanoate. 2-Oxobutanoate + CO2 + NADH + H+ <=> D-erythro-3-Methylmalate + NAD+ (R00994, EC 1.1.1.85). Catalysed by 3-isopropylmalate dehydrogenase: leuB.

[Further reactions]
* L-Threonine => 2-Oxobutanoate. L-Threonine <=> 2-Oxobutanoate + Ammonia (R00996, EC 4.3.1.19). Catalysed by threonine dehydratase: C1M53_02285, eutB (C1M53_04405), C1M53_14310, C1M53_29770, C1M53_30350.
* L-Leucine <=> 4-Methyl-2-oxopentanoate. L-Leucine + 2-Oxoglutarate <=> 4-Methyl-2-oxopentanoate + L-Glutamate (R01090, EC 2.6.1.42). Catalysed by branched-chain amino acid aminotransferase: C1M53_00915, C1M53_20185, C1M53_23590.

[Modules complete in this genome]
* Valine/isoleucine biosynthesis, pyruvate => valine / 2-oxobutanoate => isoleucine (M00019)
* Isoleucine biosynthesis, threonine => 2-oxobutanoate => isoleucine (M00570)
* Leucine biosynthesis, 2-oxoisovalerate => 2-oxoisocaproate (M00432)
